seleno-amino acid biosynthesis (plants) in Stanieria cyanosphaera
Subsystem of Stanieria-Cyanosphaera (paromita98/RECONSTRUCTION-OF-GENOME-SCALE-METABOLIC-MODEL), a genome-scale metabolic model of Stanieria cyanosphaera. It holds 15 reactions and 3 genes.

- Acetyl-CoA + L-Serine -> CoA + O-Acetyl-L-serine in the cytosol. acetyl-CoA:L-serine O-acetyltransferase (EC 2.3.1.30), encoded by NC_019748_1_639836_640483.
- O-Acetyl-L-serine + H2S -> Acetate + L-Cysteine in the cytosol. O3-acetyl-L-serine:hydrogen-sulfide 2-amino-2-carboxyethyltransferase (EC 2.5.1.47), encoded by NC_019748_1_4295754_4296686.
- O-Acetyl-L-serine + H2S2O3 <-> H+ + Acetate + S-sulfocysteine in the cytosol. O3-Acetyl-L-serine acetate-lyase (adding hydrogen sulfide) (EC 2.5.1.47), encoded by NC_019748_1_4295754_4296686.
- O-Acetyl-L-serine + Selenide <-> H+ + Acetate + L-Selenocysteine in the cytosol. cysteine synthase (Selenide) (EC 2.5.1.47), encoded by NC_019748_1_4295754_4296686.
- H2O + L-Cysteine -> H+ + Pyruvate + NH3 + H2S in the cytosol. L-Cysteine hydrogen-sulfide-lyase (deaminating; pyruvate-forming) (EC 4.4.1.1, 4.4.1.28), encoded by NC_019748_1_4295754_4296686.
- H2O + L-Cystine <-> Pyruvate + NH3 + Thiocysteine in the cytosol. L-Cystine L-Cysteine-lyase (deaminating) (EC 4.4.1.13, 4.4.1.6, 4.4.1.8), no gene assigned.
- O-Acetyl-L-serine + Selenide -> H+ + Acetate + Selenocysteine in the cytosol. O3-Acetyl-L-serine acetate-lyase (adding hydrogen sulfide) (EC 2.5.1.47), encoded by NC_019748_1_4295754_4296686.
- O-Acetyl-L-serine + H2S2O3 + trdrd -> H+ + Acetate + Sulfite + L-Cysteine + trdox in the cytosol. O3-acetyl-L-serine:thiosulfate 2-amino-2-carboxyethyltransferase (reducing, L-cysteine-forming) (EC 2.5.1.47), encoded by NC_019748_1_4295754_4296686.
- H2O + Cystathionine -> Pyruvate + NH3 + Homocysteine in the cytosol. Cystathionine L-homocysteine-lyase (deaminating) (EC 4.4.1.13, 4.4.1.6, 4.4.1.8), no gene assigned.
- Homocysteine + 5-Methyltetrahydropteroyltri-L-glutamate -> L-Methionine + Tetrahydropteroyltri-L-glutamate in the cytosol. 5-Methyltetrahydropteroyltri-L-glutamate:L-homocysteine S-methyltransferase (EC 2.1.1.14), no gene assigned.
- 5-Methyltetrahydropteroyltri-L-glutamate + Selenohomocysteine <-> Tetrahydropteroyltri-L-glutamate + Selenomethionine in the cytosol. 5-methyltetrahydropteroyltri-L-glutamate:L-selenohomocysteine Se-methyltransferase (EC 2.1.1.13), encoded by NC_019748_1_4887975_4891514.
- H2O + Selenocystathionine -> Pyruvate + NH3 + Selenohomocysteine in the cytosol. Selenocystathionine L-homocysteine-lyase (deaminating) (EC 4.4.1.13, 4.4.1.6, 4.4.1.8), no gene assigned.
- H2O + H+ + S-Alkyl-L-cysteine -> Pyruvate + NH3 + Alkyl thiol in the cytosol. S-Alkyl-L-cysteine alkylthiol-lyase (deaminating) (EC 4.4.1.13, 4.4.1.6, 4.4.1.8), no gene assigned.
- H2O + H+ + S-Aryl-L-cysteine -> Pyruvate + NH3 + RSH in the cytosol. RS-CH2-CH(NH3+)COO- thiol-lyase (deaminating) (EC 4.4.1.13, 4.4.1.6, 4.4.1.8), no gene assigned.
- H2O + (2R)-2-azaniumyl-4-{[(2R)-2-azaniumyl-2-carboxylatoethyl]sulfanyl}butanoate -> Pyruvate + NH3 + Homocysteine in the cytosol. L-cystathionine L-homocysteine-lyase (deaminating; pyruvate-forming) (EC 4.4.1.13, 4.4.1.6, 4.4.1.8), no gene assigned.